A KEGG organism pathway
Organism: Escherichia coli K-12 BW2952 (Prokaryotes > Bacteria > Enterobacteria > Escherichia)
Projected from a reference pathway through KEGG orthologs, so not all of it need apply to this organism.

[Reaction sequence 1]
1) Acetyl-[acyl-carrier protein] + Malonyl-[acyl-carrier protein] => Acetoacetyl-[acp]. Acetyl-[acyl-carrier protein] + Malonyl-[acyl-carrier protein] <=> Acetoacetyl-[acp] + CO2 + Acyl-carrier protein (R04355, EC 2.3.1.179, 2.3.1.41). Catalysed by 3-oxoacyl-[acyl-carrier-protein] synthase I: fabB (BWG_2097); 3-oxoacyl-[acyl-carrier-protein] synthase II: fabF (BWG_0943).
2) Acetoacetyl-[acp] <=> (3R)-3-Hydroxybutanoyl-[acyl-carrier protein]. (3R)-3-Hydroxybutanoyl-[acyl-carrier protein] + NADP+ <=> Acetoacetyl-[acp] + NADPH + H+ (R04533, EC 1.1.1.100). Catalysed by 3-oxoacyl-[acyl-carrier protein] reductase: fabG (BWG_0941).
3) (3R)-3-Hydroxybutanoyl-[acyl-carrier protein] <=> But-2-enoyl-[acyl-carrier protein]. (3R)-3-Hydroxybutanoyl-[acyl-carrier protein] <=> But-2-enoyl-[acyl-carrier protein] + H2O (R04428, EC 4.2.1.59). Catalysed by 3-hydroxyacyl-[acyl-carrier protein] dehydratase / trans-2-decenoyl-[acyl-carrier protein] isomerase: fabA (BWG_0806); 3-hydroxyacyl-[acyl-carrier-protein] dehydratase: fabZ (BWG_0172).
4) But-2-enoyl-[acyl-carrier protein] <=> Butyryl-[acp]. Butyryl-[acp] + NAD+ <=> But-2-enoyl-[acyl-carrier protein] + NADH + H+ (R04429, EC 1.3.1.9). Catalysed by enoyl-[acyl-carrier protein] reductase I: fabI (BWG_1120). Alternatively: Butyryl-[acp] + NADP+ <=> But-2-enoyl-[acyl-carrier protein] + NADPH + H+ (R04430, EC 1.3.1.10). Catalysed by enoyl-[acyl-carrier protein] reductase I: fabI.
5) Butyryl-[acp] + Malonyl-[acyl-carrier protein] => 3-Oxohexanoyl-[acp]. Butyryl-[acp] + Malonyl-[acyl-carrier protein] <=> 3-Oxohexanoyl-[acp] + CO2 + Acyl-carrier protein (R04952, EC 2.3.1.179, 2.3.1.41). Catalysed by 3-oxoacyl-[acyl-carrier-protein] synthase I: fabB; 3-oxoacyl-[acyl-carrier-protein] synthase II: fabF.
6) 3-Oxohexanoyl-[acp] <=> (3R)-3-Hydroxyhexanoyl-[acyl-carrier protein]. (3R)-3-Hydroxyhexanoyl-[acyl-carrier protein] + NADP+ <=> 3-Oxohexanoyl-[acp] + NADPH + H+ (R04953, EC 1.1.1.100). Catalysed by 3-oxoacyl-[acyl-carrier protein] reductase: fabG.
7) (3R)-3-Hydroxyhexanoyl-[acyl-carrier protein] <=> trans-Hex-2-enoyl-[acp]. (3R)-3-Hydroxyhexanoyl-[acyl-carrier protein] <=> trans-Hex-2-enoyl-[acp] + H2O (R04954, EC 4.2.1.59). Catalysed by 3-hydroxyacyl-[acyl-carrier protein] dehydratase / trans-2-decenoyl-[acyl-carrier protein] isomerase: fabA; 3-hydroxyacyl-[acyl-carrier-protein] dehydratase: fabZ.
8) trans-Hex-2-enoyl-[acp] <=> Hexanoyl-[acp]. Hexanoyl-[acp] + NAD+ <=> trans-Hex-2-enoyl-[acp] + NADH + H+ (R04955, EC 1.3.1.9). Catalysed by enoyl-[acyl-carrier protein] reductase I: fabI. Alternatively: Hexanoyl-[acp] + NADP+ <=> trans-Hex-2-enoyl-[acp] + NADPH + H+ (R04956, EC 1.3.1.10). Catalysed by enoyl-[acyl-carrier protein] reductase I: fabI.
9) Hexanoyl-[acp] + Malonyl-[acyl-carrier protein] => 3-Oxooctanoyl-[acp]. Hexanoyl-[acp] + Malonyl-[acyl-carrier protein] <=> 3-Oxooctanoyl-[acp] + CO2 + Acyl-carrier protein (R04957, EC 2.3.1.179, 2.3.1.41). Catalysed by 3-oxoacyl-[acyl-carrier-protein] synthase I: fabB; 3-oxoacyl-[acyl-carrier-protein] synthase II: fabF.
10) 3-Oxooctanoyl-[acp] <=> (3R)-3-Hydroxyoctanoyl-[acyl-carrier protein]. (3R)-3-Hydroxyoctanoyl-[acyl-carrier protein] + NADP+ <=> 3-Oxooctanoyl-[acp] + NADPH + H+ (R04536, EC 1.1.1.100). Catalysed by 3-oxoacyl-[acyl-carrier protein] reductase: fabG.
11) (3R)-3-Hydroxyoctanoyl-[acyl-carrier protein] <=> trans-Oct-2-enoyl-[acp]. (3R)-3-Hydroxyoctanoyl-[acyl-carrier protein] <=> trans-Oct-2-enoyl-[acp] + H2O (R04537, EC 4.2.1.59). Catalysed by 3-hydroxyacyl-[acyl-carrier protein] dehydratase / trans-2-decenoyl-[acyl-carrier protein] isomerase: fabA; 3-hydroxyacyl-[acyl-carrier-protein] dehydratase: fabZ.
12) trans-Oct-2-enoyl-[acp] <=> Octanoyl-[acp]. Octanoyl-[acp] + NAD+ <=> trans-Oct-2-enoyl-[acp] + NADH + H+ (R04958, EC 1.3.1.9). Catalysed by enoyl-[acyl-carrier protein] reductase I: fabI. Alternatively: Octanoyl-[acp] + NADP+ <=> trans-Oct-2-enoyl-[acp] + NADPH + H+ (R04959, EC 1.3.1.10). Catalysed by enoyl-[acyl-carrier protein] reductase I: fabI.
13) Octanoyl-[acp] + Malonyl-[acyl-carrier protein] => 3-Oxodecanoyl-[acp]. Octanoyl-[acp] + Malonyl-[acyl-carrier protein] <=> 3-Oxodecanoyl-[acp] + CO2 + Acyl-carrier protein (R04960, EC 2.3.1.179, 2.3.1.41). Catalysed by 3-oxoacyl-[acyl-carrier-protein] synthase I: fabB; 3-oxoacyl-[acyl-carrier-protein] synthase II: fabF.
14) 3-Oxodecanoyl-[acp] <=> (3R)-3-Hydroxydecanoyl-[acyl-carrier protein]. (3R)-3-Hydroxydecanoyl-[acyl-carrier protein] + NADP+ <=> 3-Oxodecanoyl-[acp] + NADPH (R04534, EC 1.1.1.100). Catalysed by 3-oxoacyl-[acyl-carrier protein] reductase: fabG.
15) (3R)-3-Hydroxydecanoyl-[acyl-carrier protein] <=> trans-Dec-2-enoyl-[acp]. (3R)-3-Hydroxydecanoyl-[acyl-carrier protein] <=> trans-Dec-2-enoyl-[acp] + H2O (R04535, EC 4.2.1.59). Catalysed by 3-hydroxyacyl-[acyl-carrier protein] dehydratase / trans-2-decenoyl-[acyl-carrier protein] isomerase: fabA; 3-hydroxyacyl-[acyl-carrier-protein] dehydratase: fabZ.
16) trans-Dec-2-enoyl-[acp] <=> Decanoyl-[acp]. Decanoyl-[acp] + NAD+ <=> trans-Dec-2-enoyl-[acp] + NADH + H+ (R04961, EC 1.3.1.9). Catalysed by enoyl-[acyl-carrier protein] reductase I: fabI. Alternatively: Decanoyl-[acp] + NADP+ <=> trans-Dec-2-enoyl-[acp] + NADPH + H+ (R04962, EC 1.3.1.10). Catalysed by enoyl-[acyl-carrier protein] reductase I: fabI.
17) Decanoyl-[acp] + Malonyl-[acyl-carrier protein] => 3-Oxododecanoyl-[acp]. Decanoyl-[acp] + Malonyl-[acyl-carrier protein] <=> 3-Oxododecanoyl-[acp] + CO2 + Acyl-carrier protein (R04963, EC 2.3.1.179, 2.3.1.41). Catalysed by 3-oxoacyl-[acyl-carrier-protein] synthase I: fabB; 3-oxoacyl-[acyl-carrier-protein] synthase II: fabF.
18) 3-Oxododecanoyl-[acp] <=> (3R)-3-Hydroxydodecanoyl-[acyl-carrier protein]. (3R)-3-Hydroxydodecanoyl-[acyl-carrier protein] + NADP+ <=> 3-Oxododecanoyl-[acp] + NADPH + H+ (R04964, EC 1.1.1.100). Catalysed by 3-oxoacyl-[acyl-carrier protein] reductase: fabG.
19) (3R)-3-Hydroxydodecanoyl-[acyl-carrier protein] <=> trans-Dodec-2-enoyl-[acp]. (3R)-3-Hydroxydodecanoyl-[acyl-carrier protein] <=> trans-Dodec-2-enoyl-[acp] + H2O (R04965, EC 4.2.1.59). Catalysed by 3-hydroxyacyl-[acyl-carrier protein] dehydratase / trans-2-decenoyl-[acyl-carrier protein] isomerase: fabA; 3-hydroxyacyl-[acyl-carrier-protein] dehydratase: fabZ.
20) trans-Dodec-2-enoyl-[acp] <=> Dodecanoyl-[acyl-carrier protein]. Dodecanoyl-[acyl-carrier protein] + NAD+ <=> trans-Dodec-2-enoyl-[acp] + NADH + H+ (R04724, EC 1.3.1.9). Catalysed by enoyl-[acyl-carrier protein] reductase I: fabI. Alternatively: Dodecanoyl-[acyl-carrier protein] + NADP+ <=> trans-Dodec-2-enoyl-[acp] + NADPH + H+ (R04725, EC 1.3.1.10). Catalysed by enoyl-[acyl-carrier protein] reductase I: fabI.
21) Dodecanoyl-[acyl-carrier protein] + Malonyl-[acyl-carrier protein] => 3-Oxotetradecanoyl-[acp]. Dodecanoyl-[acyl-carrier protein] + Malonyl-[acyl-carrier protein] <=> 3-Oxotetradecanoyl-[acp] + CO2 + Acyl-carrier protein (R04726, EC 2.3.1.179, 2.3.1.41). Catalysed by 3-oxoacyl-[acyl-carrier-protein] synthase I: fabB; 3-oxoacyl-[acyl-carrier-protein] synthase II: fabF.
22) 3-Oxotetradecanoyl-[acp] <=> (3R)-3-Hydroxytetradecanoyl-[acyl-carrier protein]. (3R)-3-Hydroxytetradecanoyl-[acyl-carrier protein] + NADP+ <=> 3-Oxotetradecanoyl-[acp] + NADPH + H+ (R04566, EC 1.1.1.100). Catalysed by 3-oxoacyl-[acyl-carrier protein] reductase: fabG.
23) (3R)-3-Hydroxytetradecanoyl-[acyl-carrier protein] <=> trans-Tetradec-2-enoyl-[acp]. (3R)-3-Hydroxytetradecanoyl-[acyl-carrier protein] <=> trans-Tetradec-2-enoyl-[acp] + H2O (R04568, EC 4.2.1.59). Catalysed by 3-hydroxyacyl-[acyl-carrier protein] dehydratase / trans-2-decenoyl-[acyl-carrier protein] isomerase: fabA; 3-hydroxyacyl-[acyl-carrier-protein] dehydratase: fabZ.
24) trans-Tetradec-2-enoyl-[acp] <=> Tetradecanoyl-[acp]. Tetradecanoyl-[acp] + NAD+ <=> trans-Tetradec-2-enoyl-[acp] + NADH + H+ (R04966, EC 1.3.1.9). Catalysed by enoyl-[acyl-carrier protein] reductase I: fabI. Alternatively: Tetradecanoyl-[acp] + NADP+ <=> trans-Tetradec-2-enoyl-[acp] + NADPH + H+ (R04967, EC 1.3.1.10). Catalysed by enoyl-[acyl-carrier protein] reductase I: fabI.
25) Tetradecanoyl-[acp] + Malonyl-[acyl-carrier protein] => 3-Oxohexadecanoyl-[acp]. Tetradecanoyl-[acp] + Malonyl-[acyl-carrier protein] <=> 3-Oxohexadecanoyl-[acp] + CO2 + Acyl-carrier protein (R04968, EC 2.3.1.179, 2.3.1.41). Catalysed by 3-oxoacyl-[acyl-carrier-protein] synthase I: fabB; 3-oxoacyl-[acyl-carrier-protein] synthase II: fabF.
26) 3-Oxohexadecanoyl-[acp] <=> (3R)-3-Hydroxypalmitoyl-[acyl-carrier protein]. (3R)-3-Hydroxypalmitoyl-[acyl-carrier protein] + NADP+ <=> 3-Oxohexadecanoyl-[acp] + NADPH + H+ (R04543, EC 1.1.1.100). Catalysed by 3-oxoacyl-[acyl-carrier protein] reductase: fabG.
27) (3R)-3-Hydroxypalmitoyl-[acyl-carrier protein] <=> trans-Hexadec-2-enoyl-[acp]. (3R)-3-Hydroxypalmitoyl-[acyl-carrier protein] <=> trans-Hexadec-2-enoyl-[acp] + H2O (R04544, EC 4.2.1.59). Catalysed by 3-hydroxyacyl-[acyl-carrier protein] dehydratase / trans-2-decenoyl-[acyl-carrier protein] isomerase: fabA; 3-hydroxyacyl-[acyl-carrier-protein] dehydratase: fabZ.
28) trans-Hexadec-2-enoyl-[acp] <=> Hexadecanoyl-[acp]. Hexadecanoyl-[acp] + NAD+ <=> trans-Hexadec-2-enoyl-[acp] + NADH + H+ (R04969, EC 1.3.1.9). Catalysed by enoyl-[acyl-carrier protein] reductase I: fabI. Alternatively: Hexadecanoyl-[acp] + NADP+ <=> trans-Hexadec-2-enoyl-[acp] + NADPH + H+ (R04970, EC 1.3.1.10). Catalysed by enoyl-[acyl-carrier protein] reductase I: fabI.

[Reaction sequence 2 (genes listed for only part of it)]
1) Acetyl-CoA <=> Malonyl-CoA. ATP + Acetyl-CoA + HCO3- <=> ADP + Orthophosphate + Malonyl-CoA (R00742, EC 6.4.1.2). Catalysed by acetyl-CoA carboxylase, biotin carboxylase subunit: accC (BWG_2955); acetyl-CoA carboxylase carboxyl transferase subunit alpha: accA (BWG_0177); acetyl-CoA carboxylase carboxyl transferase subunit beta: accD (BWG_2090); acetyl-CoA carboxylase biotin carboxyl carrier protein: accB (BWG_2954).
2) Malonyl-CoA => Malonyl-[acyl-carrier protein]. Malonyl-CoA + Acyl-carrier protein <=> CoA + Malonyl-[acyl-carrier protein] (R01626, EC 2.3.1.39). Catalysed by [acyl-carrier-protein] S-malonyltransferase: fabD (BWG_0940).
3) From the substrate of step 1: Acetyl-CoA => Acetyl-[acyl-carrier protein]. Reaction R01624. No gene is listed for this step.
4) Acetyl-[acyl-carrier protein] + Malonyl-[acyl-carrier protein] => Acetoacetyl-[acp]. Reaction R04355 (fabB, fabF), as in step 1 of reaction sequence 1.
* Alternative to steps 3-4: Acetyl-CoA + Malonyl-[acyl-carrier protein] => Acetoacetyl-[acp]. Acetyl-CoA + Malonyl-[acyl-carrier protein] <=> Acetoacetyl-[acp] + CoA + CO2 (R10707, EC 2.3.1.180). Catalysed by 3-oxoacyl-[acyl-carrier-protein] synthase III: fabH (BWG_0939).

[Further reactions]
* Hexadecanoic acid => Palmitoyl-CoA. ATP + Hexadecanoic acid + CoA <=> AMP + Palmitoyl-CoA + Diphosphate (R01280, EC 6.2.1.3). Catalysed by long-chain-fatty-acid---CoA ligase: fadD (BWG_1618).
* Acyl-[acyl-carrier protein] + Malonyl-[acyl-carrier protein] => 3-Oxoacyl-[acyl-carrier protein]. Acyl-[acyl-carrier protein] + Malonyl-[acyl-carrier protein] <=> 3-Oxoacyl-[acyl-carrier protein] + CO2 + Acyl-carrier protein (R02768, EC 2.3.1.179, 2.3.1.41). Catalysed by 3-oxoacyl-[acyl-carrier-protein] synthase I: fabB; 3-oxoacyl-[acyl-carrier-protein] synthase II: fabF.
* 3-Oxoacyl-[acyl-carrier protein] <=> (3R)-3-Hydroxyacyl-[acyl-carrier protein]. (3R)-3-Hydroxyacyl-[acyl-carrier protein] + NADP+ <=> 3-Oxoacyl-[acyl-carrier protein] + NADPH + H+ (R02767, EC 1.1.1.100). Catalysed by 3-oxoacyl-[acyl-carrier protein] reductase: fabG.
* (3R)-3-Hydroxyacyl-[acyl-carrier protein] <=> trans-2,3-Dehydroacyl-[acyl-carrier protein]. (3R)-3-Hydroxyacyl-[acyl-carrier protein] <=> trans-2,3-Dehydroacyl-[acyl-carrier protein] + H2O (R10208, EC 4.2.1.59). Catalysed by 3-hydroxyacyl-[acyl-carrier protein] dehydratase / trans-2-decenoyl-[acyl-carrier protein] isomerase: fabA; 3-hydroxyacyl-[acyl-carrier-protein] dehydratase: fabZ.
* trans-2,3-Dehydroacyl-[acyl-carrier protein] <=> Acyl-[acyl-carrier protein]. Acyl-[acyl-carrier protein] + NAD+ <=> trans-2,3-Dehydroacyl-[acyl-carrier protein] + NADH + H+ (R01403, EC 1.3.1.9). Catalysed by enoyl-[acyl-carrier protein] reductase I: fabI.
* trans-2,3-Dehydroacyl-[acyl-carrier protein] <=> Acyl-[acyl-carrier protein]. Acyl-[acyl-carrier protein] + NADP+ <=> trans-2,3-Dehydroacyl-[acyl-carrier protein] + NADPH + H+ (R01404, EC 1.3.1.10). Catalysed by enoyl-[acyl-carrier protein] reductase I: fabI.
* Hexadecanoyl-[acp] + Malonyl-[acyl-carrier protein] => 3-Oxostearoyl-[acp]. Hexadecanoyl-[acp] + Malonyl-[acyl-carrier protein] <=> 3-Oxostearoyl-[acp] + Acyl-carrier protein + CO2 (R07762, EC 2.3.1.179, 2.3.1.41). Catalysed by 3-oxoacyl-[acyl-carrier-protein] synthase I: fabB; 3-oxoacyl-[acyl-carrier-protein] synthase II: fabF.
* 3-Oxostearoyl-[acp] <=> (3R)-3-Hydroxyoctadecanoyl-[acyl-carrier protein]. 3-Oxostearoyl-[acp] + NADPH + H+ <=> (3R)-3-Hydroxyoctadecanoyl-[acyl-carrier protein] + NADP+ (R07763, EC 1.1.1.100). Catalysed by 3-oxoacyl-[acyl-carrier protein] reductase: fabG.
* (3R)-3-Hydroxyoctadecanoyl-[acyl-carrier protein] <=> (2E)-Octadecenoyl-[acp]. (3R)-3-Hydroxyoctadecanoyl-[acyl-carrier protein] <=> (2E)-Octadecenoyl-[acp] + H2O (R07764, EC 2.3.1.-, 4.2.1.-). Catalysed by 3-hydroxyacyl-[acyl-carrier-protein] dehydratase: fabZ.
* (2E)-Octadecenoyl-[acp] <=> Octadecanoyl-[acyl-carrier protein]. (2E)-Octadecenoyl-[acp] + NADH + H+ <=> Octadecanoyl-[acyl-carrier protein] + NAD+ (R07765, EC 1.3.1.9). Catalysed by enoyl-[acyl-carrier protein] reductase I: fabI.
* trans-Dec-2-enoyl-[acp] <=> cis-Dec-3-enoyl-[acp] (R07639, EC 5.3.3.14). Catalysed by 3-hydroxyacyl-[acyl-carrier protein] dehydratase / trans-2-decenoyl-[acyl-carrier protein] isomerase: fabA.
* Long-chain fatty acid => Long-chain acyl-CoA. ATP + Long-chain fatty acid + CoA <=> AMP + Diphosphate + Long-chain acyl-CoA (R00390, EC 6.2.1.3). Catalysed by long-chain-fatty-acid---CoA ligase: fadD.

[Other genes on the map]
* acpP (BWG_0942): acyl carrier protein (ACP) [K02078]

Name of this pathway: Fatty acid biosynthesis - Escherichia coli K-12 BW2952
KEGG pathway ebw00061
Class: Metabolism > Lipid metabolism

[Modules complete in this genome]
* beta-Oxidation, acyl-CoA synthesis (M00086)
* Fatty acid biosynthesis, initiation (M00082)
* Fatty acid biosynthesis, elongation (M00083)
